Glycine, serine and threonine metabolism in Dehalococcoides mccartyi 195
Subsystem of Dehalococcoides ethenogenes 195 (ModelSEED/ProjectNotebooks), a genome-scale metabolic model of Dehalococcoides mccartyi 195. It holds 11 reactions and 9 genes.
The model file names no subsystems; reactions are grouped by the subsystem or pathway that their identifiers have in BiGG, VMH, KEGG or MetaCyc, so a group may be only a fragment of its pathway.

1. 3-Phosphoserine:2-oxoglutarate aminotransferase (rxn02914), EC 2.6.1.52
   phosphoserine + 2-Oxoglutarate <-> L-Glutamate + 3-Phosphonooxypyruvate  (cytosol)
   Genes: GAP

2. 3-Phospho-D-glycerate:NAD+ 2-oxidoreductase (rxn01101), EC 1.1.1.95
   NAD + 3-Phosphoglycerate <-> 3-Phosphonooxypyruvate + NADH + H+  (cytosol)
   Genes: peg_456

3. L-O-Phosphoserine phosphohydrolase (rxn00420), EC 3.1.3.3
   phosphoserine + H2O -> Phosphate + L-Serine + H+  (cytosol)
   Genes: GAP

4. 5,10-Methylenetetrahydrofolate:glycine hydroxymethyltransferase (rxn00692), EC 2.1.2.1
   H2O + Glycine + 5-10-Methylenetetrahydrofolate <-> L-Serine + Tetrahydrofolate  (cytosol)
   Genes: peg_698

5. L-Serine hydro-lyase (adding indoleglycerol-phosphate) (rxn01964), EC 4.2.1.20
   Indoleglycerol phosphate + L-Serine <-> Glyceraldehyde3-phosphate + H2O + L-Tryptophan  (cytosol)
   Genes: peg_1414 and peg_1412

6. ATP:L-homoserine O-phosphotransferase (rxn01300), EC 2.7.1.39
   L-Homoserine + ATP <-> ADP + O-Phospho-L-homoserine  (cytosol)
   Genes: GAP

7. O-Phospho-L-homoserine phospho-lyase (adding water) (rxn01069), EC 4.2.3.1, 4.2.99.2
   H2O + O-Phospho-L-homoserine -> Phosphate + L-Threonine + H+  (cytosol)
   Genes: peg_1107

8. L-Homoserine:NAD+ oxidoreductase (rxn01301), EC 1.1.1.3
   NAD + L-Homoserine <-> NADH + L-Aspartate4-semialdehyde + H+  (cytosol)
   Genes: peg_1108

9. L-Homoserine:NADP+ oxidoreductase (rxn01302), EC 1.1.1.3
   L-Homoserine + NADP <-> NADPH + L-Aspartate4-semialdehyde + H+  (cytosol)
   Genes: peg_1108

10. ATP:L-aspartate 4-phosphotransferase (rxn00337), EC 2.7.2.4
   L-Aspartate + H+ + ATP <-> ADP + 4-Phospho-L-aspartate  (cytosol)
   Genes: peg_1571

11. L-Aspartate-4-semialdehyde:NADP+ oxidoreductase (phosphorylating) (rxn01643), EC 1.2.1.11
   NADPH + 4-Phospho-L-aspartate -> Phosphate + NADP + L-Aspartate4-semialdehyde  (cytosol)
   Genes: peg_386